KBase model GCF_000011445.1: Fructose and mannose metabolism
Organism: Mycoplasma mycoides subsp. mycoides SC str. PG1
3 reactions and 5 genes.
The model file names no subsystems; reactions are grouped by the subsystem or pathway that their identifiers have in BiGG, VMH, KEGG or MetaCyc, so a group may be only a fragment of its pathway.

reaction | equation | compartment | EC | gene rule | PMID
ATP:D-fructose-1-phosphate 6-phosphotransferase | ATP + D-fructose-1-phosphate <=> ADP + H+ + D-fructose-1,6-bisphosphate | cytosol | 2.7.1.56 | MSC_0647 and MSC_0832 | -
D-sorbitol-6-phosphate:NAD 2-oxidoreductase | NAD + Sorbitol 6-phosphate <=> NADH + H+ + D-fructose-6-phosphate | cytosol | 1.1.1.140 | MSC_0020 | -
D-Fructose 1-phosphate D-glyceraldehyde-3-phosphate-lyase | D-fructose-1-phosphate <=> Glycerone-phosphate + D-Glyceraldehyde | cytosol | 4.1.2.13 | MSC_0139 and MSC_0644 | -

Genes: MSC_0647, MSC_0832, MSC_0020, MSC_0139, MSC_0644